One subsystem of ecModel_batch (SysBioChalmers/EnzymeConstrained_humanModels), a genome-scale metabolic model of Homo sapiens: 21240 reactions and 2308 genes (part 82 of 103).
The model file names no subsystems; reactions are grouped by the subsystem or pathway that their identifiers have in BiGG, VMH, KEGG or MetaCyc, so a group may be only a fragment of its pathway.

reaction | equation | compartment | EC | gene rule | PMID
(reversible) (No2) | 2.95508e-08 prot_Q9NR19 [extracellular] + pmet_HMR_4459_REV [cytosol] => ATP [cytosol] + propanoate [cytosol] | several | - | ACSS2 | -
(reversible) (No3) | 2.95508e-08 prot_Q9NUB1 [extracellular] + pmet_HMR_4459_REV [cytosol] => ATP [cytosol] + propanoate [cytosol] | several | - | ACSS1 | -
(reversible) (No1) | 2.95508e-08 prot_Q9H6R3 [extracellular] + pmet_HMR_4460_REV [mitochondria] => ATP [mitochondria] + propanoate [mitochondria] | several | - | ACSS3 | -
(reversible) (No2) | 2.95508e-08 prot_Q9NR19 [extracellular] + pmet_HMR_4460_REV [mitochondria] => ATP [mitochondria] + propanoate [mitochondria] | several | - | ACSS2 | -
(reversible) (No3) | 2.95508e-08 prot_Q9NUB1 [extracellular] + pmet_HMR_4460_REV [mitochondria] => ATP [mitochondria] + propanoate [mitochondria] | several | - | ACSS1 | -
(reversible) (No1) | 1.55183e-06 prot_Q9BPX1 [extracellular] + pmet_HMR_9804_REV [mitochondria] => 3-hydroxypropionyl-CoA [mitochondria] + NADP+ [mitochondria] | several | - | HSD17B14 | -
(reversible) (No2) | 0.0015753 prot_Q9H2F3 [extracellular] + pmet_HMR_9804_REV [mitochondria] => 3-hydroxypropionyl-CoA [mitochondria] + NADP+ [mitochondria] | several | - | HSD3B7 | -
(reversible) (No3) | 1.55183e-06 prot_Q13268 [extracellular] + pmet_HMR_9804_REV [mitochondria] => 3-hydroxypropionyl-CoA [mitochondria] + NADP+ [mitochondria] | several | - | DHRS2 | -
(reversible) (No4) | 1.55183e-06 prot_Q9BUP3 [extracellular] + pmet_HMR_9804_REV [mitochondria] => 3-hydroxypropionyl-CoA [mitochondria] + NADP+ [mitochondria] | several | - | HTATIP2 | -
(reversible) (No5) | 0.505051 prot_Q8IZV5 [extracellular] + pmet_HMR_9804_REV [mitochondria] => 3-hydroxypropionyl-CoA [mitochondria] + NADP+ [mitochondria] | several | - | RDH10 | -
(reversible) (No6) | 1.55183e-06 prot_Q5I0G3 [extracellular] + pmet_HMR_9804_REV [mitochondria] => 3-hydroxypropionyl-CoA [mitochondria] + NADP+ [mitochondria] | several | - | MDH1B | -
(reversible) (No7) | 1.55183e-06 prot_Q96NR8 [extracellular] + pmet_HMR_9804_REV [mitochondria] => 3-hydroxypropionyl-CoA [mitochondria] + NADP+ [mitochondria] | several | - | RDH12 | -
(reversible) (No8) | 1.55183e-06 prot_Q8N4T8 [extracellular] + pmet_HMR_9804_REV [mitochondria] => 3-hydroxypropionyl-CoA [mitochondria] + NADP+ [mitochondria] | several | - | CBR4 | -
(reversible) (No9) | 1.55183e-06 prot_Q13363 [extracellular] + pmet_HMR_9804_REV [mitochondria] => 3-hydroxypropionyl-CoA [mitochondria] + NADP+ [mitochondria] | several | - | CTBP1 | -
(reversible) (No10) | 1.55183e-06 prot_Q8NBN7 [extracellular] + pmet_HMR_9804_REV [mitochondria] => 3-hydroxypropionyl-CoA [mitochondria] + NADP+ [mitochondria] | several | - | RDH13 | -
(reversible) (No11) | 0.000548246 prot_Q9BUT1 [extracellular] + pmet_HMR_9804_REV [mitochondria] => 3-hydroxypropionyl-CoA [mitochondria] + NADP+ [mitochondria] | several | - | BDH2 | -
(reversible) (No12) | 1.55183e-06 prot_Q7Z5J1 [extracellular] + pmet_HMR_9804_REV [mitochondria] => 3-hydroxypropionyl-CoA [mitochondria] + NADP+ [mitochondria] | several | - | HSD11B1L | -
(reversible) (No13) | 1.55183e-06 prot_Q8NEX9 [extracellular] + pmet_HMR_9804_REV [mitochondria] => 3-hydroxypropionyl-CoA [mitochondria] + NADP+ [mitochondria] | several | - | SDR9C7 | -
(reversible) (No14) | 0.0138889 prot_Q8N3Y7 [extracellular] + pmet_HMR_9804_REV [mitochondria] => 3-hydroxypropionyl-CoA [mitochondria] + NADP+ [mitochondria] | several | - | SDR16C5 | -
(reversible) (No15) | 1.55183e-06 prot_P80365 [extracellular] + pmet_HMR_9804_REV [mitochondria] => 3-hydroxypropionyl-CoA [mitochondria] + NADP+ [mitochondria] | several | - | HSD11B2 | -
(reversible) (No16) | 1.55183e-06 prot_A6NKP2 [extracellular] + pmet_HMR_9804_REV [mitochondria] => 3-hydroxypropionyl-CoA [mitochondria] + NADP+ [mitochondria] | several | - | SDR42E2 | -
(reversible) (No17) | 1.55183e-06 prot_Q8WUS8 [extracellular] + pmet_HMR_9804_REV [mitochondria] => 3-hydroxypropionyl-CoA [mitochondria] + NADP+ [mitochondria] | several | - | SDR42E1 | -
(reversible) (No18) | 0.00019425 prot_Q04828 [extracellular] + pmet_HMR_9804_REV [mitochondria] => 3-hydroxypropionyl-CoA [mitochondria] + NADP+ [mitochondria] | several | - | AKR1C1 | -
(reversible) (No19) | 5.77741e-08 prot_P11766 [extracellular] + pmet_HMR_9804_REV [mitochondria] => 3-hydroxypropionyl-CoA [mitochondria] + NADP+ [mitochondria] | several | - | ADH5 | -
(reversible) (No20) | 1.55183e-06 prot_O60218 [extracellular] + pmet_HMR_9804_REV [mitochondria] => 3-hydroxypropionyl-CoA [mitochondria] + NADP+ [mitochondria] | several | - | AKR1B10 | -
(reversible) (No21) | 4.78927e-05 prot_Q8NBQ5 [extracellular] + pmet_HMR_9804_REV [mitochondria] => 3-hydroxypropionyl-CoA [mitochondria] + NADP+ [mitochondria] | several | - | HSD17B11 | -
(reversible) (No22) | 0.0036075 prot_P17516 [extracellular] + pmet_HMR_9804_REV [mitochondria] => 3-hydroxypropionyl-CoA [mitochondria] + NADP+ [mitochondria] | several | - | AKR1C4 | -
(reversible) (No23) | 4.78927e-05 prot_Q92506 [extracellular] + pmet_HMR_9804_REV [mitochondria] => 3-hydroxypropionyl-CoA [mitochondria] + NADP+ [mitochondria] | several | - | HSD17B8 | -
(reversible) (No24) | 4.78927e-05 prot_C9JRZ8 [extracellular] + pmet_HMR_9804_REV [mitochondria] => 3-hydroxypropionyl-CoA [mitochondria] + NADP+ [mitochondria] | several | - | AKR1B15 | -
(reversible) (No25) | 1.55183e-06 prot_Q9HBH5 [extracellular] + pmet_HMR_9804_REV [mitochondria] => 3-hydroxypropionyl-CoA [mitochondria] + NADP+ [mitochondria] | several | - | RDH14 | -
(reversible) (No1) | 3.75375e-07 prot_Q02338 [extracellular] + pmet_HMR_4461_REV [mitochondria] => (R)-3-hydroxybutanoate [mitochondria] + NAD+ [mitochondria] | several | - | BDH1 | -
(reversible) (No2) | 3.75375e-07 prot_Q9BUT1 [extracellular] + pmet_HMR_4461_REV [mitochondria] => (R)-3-hydroxybutanoate [mitochondria] + NAD+ [mitochondria] | several | - | BDH2 | -
(reversible) (No1) | 1.04154e-06 prot_P07195 [extracellular] + pmet_HMR_5351_REV [cytosol] => 2-hydroxybutyrate [cytosol] + NAD+ [cytosol] | several | - | LDHB | -
(reversible) (No2) | 1.04154e-06 prot_Q8IX04 [extracellular] + pmet_HMR_5351_REV [cytosol] => 2-hydroxybutyrate [cytosol] + NAD+ [cytosol] | several | - | UEVLD | -
(reversible) (No3) | 1.04154e-06 prot_P07864 [extracellular] + pmet_HMR_5351_REV [cytosol] => 2-hydroxybutyrate [cytosol] + NAD+ [cytosol] | several | - | LDHC | -
(reversible) (No4) | 1.04154e-06 prot_Q6ZMR3 [extracellular] + pmet_HMR_5351_REV [cytosol] => 2-hydroxybutyrate [cytosol] + NAD+ [cytosol] | several | - | LDHAL6A | -
(reversible) (No5) | 1.04154e-06 prot_Q9BYZ2 [extracellular] + pmet_HMR_5351_REV [cytosol] => 2-hydroxybutyrate [cytosol] + NAD+ [cytosol] | several | - | LDHAL6B | -
(reversible) (No1) | 2.83447e-05 prot_Q9NXR7 [extracellular] + pmet_HMR_4350_REV [cytosol] => ADP [cytosol] + ribose-5-phosphate [cytosol] | several | - | BABAM2 | -
(reversible) (No2) | 2.83447e-05 prot_Q9H477 [extracellular] + pmet_HMR_4350_REV [cytosol] => ADP [cytosol] + ribose-5-phosphate [cytosol] | several | - | RBKS | -
(reversible) (No1) | 1.67508e-07 prot_P36871 [extracellular] + pmet_HMR_4354_REV [cytosol] => ribose-1-phosphate [cytosol] | several | - | PGM1 | -
(reversible) (No2) | 1.67508e-07 prot_Q96G03 [extracellular] + pmet_HMR_4354_REV [cytosol] => ribose-1-phosphate [cytosol] | several | - | PGM2 | -
(reversible) (No1) | 1.19327e-05 prot_P51854 [extracellular] + pmet_HMR_4404_REV [cytosol] => D-xylulose-5-phosphate [cytosol] + erythrose-4-phosphate [cytosol] | several | - | TKTL1 | -
(reversible) (No2) | 1.19327e-05 prot_Q9H0I9 [extracellular] + pmet_HMR_4404_REV [cytosol] => D-xylulose-5-phosphate [cytosol] + erythrose-4-phosphate [cytosol] | several | - | TKTL2 | -
(reversible) (No3) | 1.19327e-05 prot_P29401 [extracellular] + pmet_HMR_4404_REV [cytosol] => D-xylulose-5-phosphate [cytosol] + erythrose-4-phosphate [cytosol] | several | - | TKT | -
(reversible) (No1) | 4.93827e-06 prot_P21673 [extracellular] + pmet_HMR_4476_REV [cytosol] => 6-phospho-D-gluconate [cytosol] + ADP [cytosol] | several | - | SAT1 | -
(reversible) (No2) | 4.93827e-06 prot_Q96F10 [extracellular] + pmet_HMR_4476_REV [cytosol] => 6-phospho-D-gluconate [cytosol] + ADP [cytosol] | several | - | SAT2 | -
(reversible) (No1) | 1.19327e-05 prot_P51854 [extracellular] + pmet_HMR_4501_REV [cytosol] => D-xylulose-5-phosphate [cytosol] + ribose-5-phosphate [cytosol] | several | - | TKTL1 | -
(reversible) (No2) | 1.19327e-05 prot_Q9H0I9 [extracellular] + pmet_HMR_4501_REV [cytosol] => D-xylulose-5-phosphate [cytosol] + ribose-5-phosphate [cytosol] | several | - | TKTL2 | -
(reversible) (No3) | 1.19327e-05 prot_P29401 [extracellular] + pmet_HMR_4501_REV [cytosol] => D-xylulose-5-phosphate [cytosol] + ribose-5-phosphate [cytosol] | several | - | TKT | -
(reversible) (No1) | 7.78089e-07 prot_Q01813 [extracellular] + pmet_HMR_4567_REV [cytosol] => ADP [cytosol] + sedoheptulose-1,7-bisphosphate [cytosol] | several | - | PFKP | -
(reversible) (No2) | 7.78089e-07 prot_P17858 [extracellular] + pmet_HMR_4567_REV [cytosol] => ADP [cytosol] + sedoheptulose-1,7-bisphosphate [cytosol] | several | - | PFKL | -
(reversible) (No3) | 7.78089e-07 prot_P08237 [extracellular] + pmet_HMR_4567_REV [cytosol] => ADP [cytosol] + sedoheptulose-1,7-bisphosphate [cytosol] | several | - | PFKM | -
(reversible) (No1) | 7.78089e-07 prot_Q01813 [extracellular] + pmet_HMR_4568_REV [cytosol] => sedoheptulose-1,7-bisphosphate [cytosol] + UDP [cytosol] | several | - | PFKP | -
(reversible) (No2) | 7.78089e-07 prot_P17858 [extracellular] + pmet_HMR_4568_REV [cytosol] => sedoheptulose-1,7-bisphosphate [cytosol] + UDP [cytosol] | several | - | PFKL | -
(reversible) (No3) | 7.78089e-07 prot_P08237 [extracellular] + pmet_HMR_4568_REV [cytosol] => sedoheptulose-1,7-bisphosphate [cytosol] + UDP [cytosol] | several | - | PFKM | -
(reversible) (No1) | 1.67508e-07 prot_Q96G03 [extracellular] + pmet_HMR_4710_REV [cytosol] => 2-deoxy-D-ribose-1-phosphate [cytosol] | several | - | PGM2 | -
(reversible) (No2) | 1.67508e-07 prot_Q9HBF5 [extracellular] + pmet_HMR_4710_REV [cytosol] => 2-deoxy-D-ribose-1-phosphate [cytosol] | several | - | ST20 | -
(reversible) (No1) | 6.13196e-06 prot_P43353 [extracellular] + pmet_HMR_4841_REV [cytosol] => H+ [cytosol] + NADH [cytosol] + ribose [cytosol] | several | - | ALDH3B1 | -
(reversible) (No2) | 6.13196e-06 prot_P30838 [extracellular] + pmet_HMR_4841_REV [cytosol] => H+ [cytosol] + NADH [cytosol] + ribose [cytosol] | several | - | ALDH3A1 | -
(reversible) (No3) | 6.13196e-06 prot_P48448 [extracellular] + pmet_HMR_4841_REV [cytosol] => H+ [cytosol] + NADH [cytosol] + ribose [cytosol] | several | - | ALDH3B2 | -
(reversible) (No4) | 6.13196e-06 prot_P47895 [extracellular] + pmet_HMR_4841_REV [cytosol] => H+ [cytosol] + NADH [cytosol] + ribose [cytosol] | several | - | ALDH1A3 | -
(reversible) (No1) | 5.33163e-10 prot_O95479 [extracellular] + pmet_HMR_8653_REV [endoplasmic reticulum] => glucono-1,5-lactone-6-phosphate [endoplasmic reticulum] + H+ [endoplasmic reticulum] + NADH [endoplasmic reticulum] | several | - | H6PD | -
(reversible) (No2) | 1.81808e-07 prot_O95336 [extracellular] + pmet_HMR_8653_REV [endoplasmic reticulum] => glucono-1,5-lactone-6-phosphate [endoplasmic reticulum] + H+ [endoplasmic reticulum] + NADH [endoplasmic reticulum] | several | - | PGLS | -
(reversible) (No1) | 3.15836e-07 prot_P54819 [extracellular] + pmet_HMR_4002_REV [cytosol] => 2 ADP [cytosol] | several | - | AK2 | -
(reversible) (No2) | 3.15836e-07 prot_Q9Y3D8 [extracellular] + pmet_HMR_4002_REV [cytosol] => 2 ADP [cytosol] | several | - | AK6 | -
(reversible) (No3) | 3.15836e-07 prot_P00568 [extracellular] + pmet_HMR_4002_REV [cytosol] => 2 ADP [cytosol] | several | - | AK1 | -
(reversible) (No4) | 3.15836e-07 prot_Q96M32 [extracellular] + pmet_HMR_4002_REV [cytosol] => 2 ADP [cytosol] | several | - | AK7 | -
(reversible) (No5) | 2.37417e-06 prot_Q9UIJ7 [extracellular] + pmet_HMR_4002_REV [cytosol] => 2 ADP [cytosol] | several | - | AK3 | -
(reversible) (No6) | 3.15836e-07 prot_Q9Y6K8 [extracellular] + pmet_HMR_4002_REV [cytosol] => 2 ADP [cytosol] | several | - | AK5 | -
(reversible) (No7) | 1.05219e-06 prot_Q5TCS8 [extracellular] + pmet_HMR_4002_REV [cytosol] => 2 ADP [cytosol] | several | - | AK9 | -
(reversible) (No8) | 1.05219e-06 prot_P27144 [extracellular] + pmet_HMR_4002_REV [cytosol] => 2 ADP [cytosol] | several | - | AK4 | -
(reversible) (No9) | 3.15836e-07 prot_Q96MA6 [extracellular] + pmet_HMR_4002_REV [cytosol] => 2 ADP [cytosol] | several | - | AK8 | -
(reversible) (No1) | 3.15836e-07 prot_P54819 [extracellular] + pmet_HMR_4004_REV [mitochondria] => 2 ADP [mitochondria] | several | - | AK2 | -
(reversible) (No2) | 3.15836e-07 prot_Q9Y3D8 [extracellular] + pmet_HMR_4004_REV [mitochondria] => 2 ADP [mitochondria] | several | - | AK6 | -
(reversible) (No3) | 3.15836e-07 prot_P00568 [extracellular] + pmet_HMR_4004_REV [mitochondria] => 2 ADP [mitochondria] | several | - | AK1 | -
(reversible) (No4) | 3.15836e-07 prot_Q96M32 [extracellular] + pmet_HMR_4004_REV [mitochondria] => 2 ADP [mitochondria] | several | - | AK7 | -
(reversible) (No5) | 2.37417e-06 prot_Q9UIJ7 [extracellular] + pmet_HMR_4004_REV [mitochondria] => 2 ADP [mitochondria] | several | - | AK3 | -
(reversible) (No6) | 3.15836e-07 prot_Q9Y6K8 [extracellular] + pmet_HMR_4004_REV [mitochondria] => 2 ADP [mitochondria] | several | - | AK5 | -
(reversible) (No7) | 1.05219e-06 prot_Q5TCS8 [extracellular] + pmet_HMR_4004_REV [mitochondria] => 2 ADP [mitochondria] | several | - | AK9 | -
(reversible) (No8) | 1.05219e-06 prot_P27144 [extracellular] + pmet_HMR_4004_REV [mitochondria] => 2 ADP [mitochondria] | several | - | AK4 | -
(reversible) (No9) | 3.15836e-07 prot_Q96MA6 [extracellular] + pmet_HMR_4004_REV [mitochondria] => 2 ADP [mitochondria] | several | - | AK8 | -
(reversible) (No1) | 0.000159642 prot_Q9UPQ9 [extracellular] + pmet_HMR_4412_REV [cytosol] => AMP [cytosol] + fumarate [cytosol] | several | - | TNRC6B | -
(reversible) (No2) | 0.000159642 prot_P30566 [extracellular] + pmet_HMR_4412_REV [cytosol] => AMP [cytosol] + fumarate [cytosol] | several | - | ADSL | -
(reversible) (No1) | 3.15836e-07 prot_P54819 [extracellular] + pmet_HMR_4480_REV [cytosol] => ADP [cytosol] + dADP [cytosol] | several | - | AK2 | -
(reversible) (No2) | 6.82501e-06 prot_P49748 [extracellular] + pmet_HMR_4480_REV [cytosol] => ADP [cytosol] + dADP [cytosol] | several | - | ACADVL | -
(reversible) (No3) | 3.15836e-07 prot_Q9Y3D8 [extracellular] + pmet_HMR_4480_REV [cytosol] => ADP [cytosol] + dADP [cytosol] | several | - | AK6 | -
(reversible) (No4) | 12.8601 prot_O15254 [extracellular] + pmet_HMR_4480_REV [cytosol] => ADP [cytosol] + dADP [cytosol] | several | - | ACOX3 | -
(reversible) (No5) | 3.15836e-07 prot_P00568 [extracellular] + pmet_HMR_4480_REV [cytosol] => ADP [cytosol] + dADP [cytosol] | several | - | AK1 | -
(reversible) (No6) | 1.44676e-05 prot_P11310 [extracellular] + pmet_HMR_4480_REV [cytosol] => ADP [cytosol] + dADP [cytosol] | several | - | ACADM | -
(reversible) (No7) | 3.15836e-07 prot_Q96M32 [extracellular] + pmet_HMR_4480_REV [cytosol] => ADP [cytosol] + dADP [cytosol] | several | - | AK7 | -
(reversible) (No8) | 2.37417e-06 prot_Q9UIJ7 [extracellular] + pmet_HMR_4480_REV [cytosol] => ADP [cytosol] + dADP [cytosol] | several | - | AK3 | -
(reversible) (No9) | 2.86369e-08 prot_Q9UKU7 [extracellular] + pmet_HMR_4480_REV [cytosol] => ADP [cytosol] + dADP [cytosol] | several | - | ACAD8 | -
(reversible) (No10) | 3.15836e-07 prot_Q9Y6K8 [extracellular] + pmet_HMR_4480_REV [cytosol] => ADP [cytosol] + dADP [cytosol] | several | - | AK5 | -
(reversible) (No11) | 5.55556e-07 prot_Q5TCS8 [extracellular] + pmet_HMR_4480_REV [cytosol] => ADP [cytosol] + dADP [cytosol] | several | - | AK9 | -
(reversible) (No12) | 1.05219e-06 prot_P27144 [extracellular] + pmet_HMR_4480_REV [cytosol] => ADP [cytosol] + dADP [cytosol] | several | - | AK4 | -
(reversible) (No13) | 3.15836e-07 prot_Q96MA6 [extracellular] + pmet_HMR_4480_REV [cytosol] => ADP [cytosol] + dADP [cytosol] | several | - | AK8 | -
(reversible) (No14) | 2.86369e-08 prot_Q9H845 [extracellular] + pmet_HMR_4480_REV [cytosol] => ADP [cytosol] + dADP [cytosol] | several | - | ACAD9 | -
(reversible) (No1) | 3.38753e-05 prot_P19971 [extracellular] + pmet_HMR_4603_REV [cytosol] => 2-deoxy-D-ribose-1-phosphate [cytosol] + guanine [cytosol] | several | - | TYMP | -
(reversible) (No2) | 2.52525e-06 prot_P00491 [extracellular] + pmet_HMR_4603_REV [cytosol] => 2-deoxy-D-ribose-1-phosphate [cytosol] + guanine [cytosol] | several | - | PNP | -
(reversible) (No1) | 3.38753e-05 prot_P19971 [extracellular] + pmet_HMR_4695_REV [cytosol] => 2-deoxy-D-ribose-1-phosphate [cytosol] + adenine [cytosol] | several | - | TYMP | -
(reversible) (No2) | 2.52525e-06 prot_P00491 [extracellular] + pmet_HMR_4695_REV [cytosol] => 2-deoxy-D-ribose-1-phosphate [cytosol] + adenine [cytosol] | several | - | PNP | -
(reversible) (No1) | 3.38753e-05 prot_P19971 [extracellular] + pmet_HMR_4709_REV [cytosol] => 2-deoxy-D-ribose-1-phosphate [cytosol] + hypoxanthine [cytosol] | several | - | TYMP | -
(reversible) (No2) | 0.00031211 prot_P00491 [extracellular] + pmet_HMR_4709_REV [cytosol] => 2-deoxy-D-ribose-1-phosphate [cytosol] + hypoxanthine [cytosol] | several | - | PNP | -
(reversible) (No1) | 3.11003e-06 prot_Q9UPQ9 [extracellular] + pmet_HMR_4812_REV [cytosol] => AICAR [cytosol] + fumarate [cytosol] | several | - | TNRC6B | -
(reversible) (No2) | 3.11003e-06 prot_P30566 [extracellular] + pmet_HMR_4812_REV [cytosol] => AICAR [cytosol] + fumarate [cytosol] | several | - | ADSL | -
(reversible) (No1) | 1.32749e-08 prot_P30041 [extracellular] + pmet_HMR_6602_REV [cytosol] => H2O2 [cytosol] + urate [cytosol] | several | - | PRDX6 | -
(reversible) (No2) | 2.04248e-05 prot_P11678 [extracellular] + pmet_HMR_6602_REV [cytosol] => H2O2 [cytosol] + urate [cytosol] | several | - | EPX | -
(reversible) (No3) | 2.04248e-05 prot_Q92626 [extracellular] + pmet_HMR_6602_REV [cytosol] => H2O2 [cytosol] + urate [cytosol] | several | - | PXDN | -
(reversible) (No4) | 2.04248e-05 prot_P22079 [extracellular] + pmet_HMR_6602_REV [cytosol] => H2O2 [cytosol] + urate [cytosol] | several | - | LPO | -
(reversible) (No1) | 1.05219e-06 prot_Q13232 [extracellular] + pmet_HMR_4016_REV [cytosol] => ADP [cytosol] + GTP [cytosol] | several | - | NME3 | -
(reversible) (No2) | 1.05219e-06 prot_O00746 [extracellular] + pmet_HMR_4016_REV [cytosol] => ADP [cytosol] + GTP [cytosol] | several | - | NME4 | -
(reversible) (No3) | 1.05219e-06 prot_P56597 [extracellular] + pmet_HMR_4016_REV [cytosol] => ADP [cytosol] + GTP [cytosol] | several | - | NME5 | -
(reversible) (No4) | 1.05219e-06 prot_Q9Y5B8 [extracellular] + pmet_HMR_4016_REV [cytosol] => ADP [cytosol] + GTP [cytosol] | several | - | NME7 | -
(reversible) (No5) | 1.05219e-06 prot_O75414 [extracellular] + pmet_HMR_4016_REV [cytosol] => ADP [cytosol] + GTP [cytosol] | several | - | NME6 | -
(reversible) (No6) | 1.05219e-06 prot_P15531 [extracellular] + pmet_HMR_4016_REV [cytosol] => ADP [cytosol] + GTP [cytosol] | several | - | NME1 | -
(reversible) (No7) | 1.05219e-06 prot_P22392 [extracellular] + pmet_HMR_4016_REV [cytosol] => ADP [cytosol] + GTP [cytosol] | several | - | NME2 | -
(reversible) (No1) | 1.05219e-06 prot_Q13232 [extracellular] + pmet_HMR_4018_REV [mitochondria] => ADP [mitochondria] + GTP [mitochondria] | several | - | NME3 | -
(reversible) (No2) | 1.05219e-06 prot_O00746 [extracellular] + pmet_HMR_4018_REV [mitochondria] => ADP [mitochondria] + GTP [mitochondria] | several | - | NME4 | -
(reversible) (No3) | 1.05219e-06 prot_P56597 [extracellular] + pmet_HMR_4018_REV [mitochondria] => ADP [mitochondria] + GTP [mitochondria] | several | - | NME5 | -
(reversible) (No4) | 1.05219e-06 prot_Q9Y5B8 [extracellular] + pmet_HMR_4018_REV [mitochondria] => ADP [mitochondria] + GTP [mitochondria] | several | - | NME7 | -
(reversible) (No5) | 1.05219e-06 prot_O75414 [extracellular] + pmet_HMR_4018_REV [mitochondria] => ADP [mitochondria] + GTP [mitochondria] | several | - | NME6 | -
(reversible) (No6) | 1.05219e-06 prot_P15531 [extracellular] + pmet_HMR_4018_REV [mitochondria] => ADP [mitochondria] + GTP [mitochondria] | several | - | NME1 | -
(reversible) (No7) | 1.05219e-06 prot_P22392 [extracellular] + pmet_HMR_4018_REV [mitochondria] => ADP [mitochondria] + GTP [mitochondria] | several | - | NME2 | -
(reversible) (No1) | 1.05219e-06 prot_Q13232 [extracellular] + pmet_HMR_4044_REV [cytosol] => ADP [cytosol] + dATP [cytosol] | several | - | NME3 | -
(reversible) (No2) | 1.05219e-06 prot_O00746 [extracellular] + pmet_HMR_4044_REV [cytosol] => ADP [cytosol] + dATP [cytosol] | several | - | NME4 | -
(reversible) (No3) | 1.05219e-06 prot_P56597 [extracellular] + pmet_HMR_4044_REV [cytosol] => ADP [cytosol] + dATP [cytosol] | several | - | NME5 | -
(reversible) (No4) | 1.05219e-06 prot_Q9Y5B8 [extracellular] + pmet_HMR_4044_REV [cytosol] => ADP [cytosol] + dATP [cytosol] | several | - | NME7 | -
(reversible) (No5) | 1.05219e-06 prot_O75414 [extracellular] + pmet_HMR_4044_REV [cytosol] => ADP [cytosol] + dATP [cytosol] | several | - | NME6 | -
(reversible) (No6) | 1.05219e-06 prot_P15531 [extracellular] + pmet_HMR_4044_REV [cytosol] => ADP [cytosol] + dATP [cytosol] | several | - | NME1 | -
(reversible) (No7) | 1.05219e-06 prot_P22392 [extracellular] + pmet_HMR_4044_REV [cytosol] => ADP [cytosol] + dATP [cytosol] | several | - | NME2 | -
(reversible) (No1) | 1.05219e-06 prot_Q13232 [extracellular] + pmet_HMR_4291_REV [cytosol] => ADP [cytosol] + ITP [cytosol] | several | - | NME3 | -
(reversible) (No2) | 1.05219e-06 prot_O00746 [extracellular] + pmet_HMR_4291_REV [cytosol] => ADP [cytosol] + ITP [cytosol] | several | - | NME4 | -
(reversible) (No3) | 1.05219e-06 prot_P56597 [extracellular] + pmet_HMR_4291_REV [cytosol] => ADP [cytosol] + ITP [cytosol] | several | - | NME5 | -
(reversible) (No4) | 1.05219e-06 prot_Q9Y5B8 [extracellular] + pmet_HMR_4291_REV [cytosol] => ADP [cytosol] + ITP [cytosol] | several | - | NME7 | -
(reversible) (No5) | 1.05219e-06 prot_O75414 [extracellular] + pmet_HMR_4291_REV [cytosol] => ADP [cytosol] + ITP [cytosol] | several | - | NME6 | -
(reversible) (No6) | 1.05219e-06 prot_P15531 [extracellular] + pmet_HMR_4291_REV [cytosol] => ADP [cytosol] + ITP [cytosol] | several | - | NME1 | -
(reversible) (No7) | 1.05219e-06 prot_P22392 [extracellular] + pmet_HMR_4291_REV [cytosol] => ADP [cytosol] + ITP [cytosol] | several | - | NME2 | -
(reversible) (No1) | 1.05219e-06 prot_Q13232 [extracellular] + pmet_HMR_4570_REV [cytosol] => ADP [cytosol] + dGTP [cytosol] | several | - | NME3 | -
(reversible) (No2) | 1.05219e-06 prot_O00746 [extracellular] + pmet_HMR_4570_REV [cytosol] => ADP [cytosol] + dGTP [cytosol] | several | - | NME4 | -
(reversible) (No3) | 1.05219e-06 prot_P56597 [extracellular] + pmet_HMR_4570_REV [cytosol] => ADP [cytosol] + dGTP [cytosol] | several | - | NME5 | -
(reversible) (No4) | 1.05219e-06 prot_Q9Y5B8 [extracellular] + pmet_HMR_4570_REV [cytosol] => ADP [cytosol] + dGTP [cytosol] | several | - | NME7 | -
(reversible) (No5) | 1.05219e-06 prot_O75414 [extracellular] + pmet_HMR_4570_REV [cytosol] => ADP [cytosol] + dGTP [cytosol] | several | - | NME6 | -
(reversible) (No6) | 1.05219e-06 prot_P15531 [extracellular] + pmet_HMR_4570_REV [cytosol] => ADP [cytosol] + dGTP [cytosol] | several | - | NME1 | -
(reversible) (No7) | 1.05219e-06 prot_P22392 [extracellular] + pmet_HMR_4570_REV [cytosol] => ADP [cytosol] + dGTP [cytosol] | several | - | NME2 | -
(reversible) (No1) | 1.05219e-06 prot_Q13232 [extracellular] + pmet_HMR_4006_REV [cytosol] => ADP [cytosol] + UTP [cytosol] | several | - | NME3 | -
(reversible) (No2) | 1.05219e-06 prot_O00746 [extracellular] + pmet_HMR_4006_REV [cytosol] => ADP [cytosol] + UTP [cytosol] | several | - | NME4 | -
(reversible) (No3) | 1.05219e-06 prot_P56597 [extracellular] + pmet_HMR_4006_REV [cytosol] => ADP [cytosol] + UTP [cytosol] | several | - | NME5 | -
(reversible) (No4) | 1.05219e-06 prot_Q9Y5B8 [extracellular] + pmet_HMR_4006_REV [cytosol] => ADP [cytosol] + UTP [cytosol] | several | - | NME7 | -
(reversible) (No5) | 1.05219e-06 prot_O75414 [extracellular] + pmet_HMR_4006_REV [cytosol] => ADP [cytosol] + UTP [cytosol] | several | - | NME6 | -
(reversible) (No6) | 1.05219e-06 prot_P15531 [extracellular] + pmet_HMR_4006_REV [cytosol] => ADP [cytosol] + UTP [cytosol] | several | - | NME1 | -
(reversible) (No7) | 1.05219e-06 prot_P22392 [extracellular] + pmet_HMR_4006_REV [cytosol] => ADP [cytosol] + UTP [cytosol] | several | - | NME2 | -
(reversible) (No1) | 1.05219e-06 prot_Q13232 [extracellular] + pmet_HMR_4028_REV [cytosol] => ADP [cytosol] + CTP [cytosol] | several | - | NME3 | -
(reversible) (No2) | 1.05219e-06 prot_O00746 [extracellular] + pmet_HMR_4028_REV [cytosol] => ADP [cytosol] + CTP [cytosol] | several | - | NME4 | -
(reversible) (No3) | 1.05219e-06 prot_P56597 [extracellular] + pmet_HMR_4028_REV [cytosol] => ADP [cytosol] + CTP [cytosol] | several | - | NME5 | -
(reversible) (No4) | 1.05219e-06 prot_Q9Y5B8 [extracellular] + pmet_HMR_4028_REV [cytosol] => ADP [cytosol] + CTP [cytosol] | several | - | NME7 | -
(reversible) (No5) | 1.05219e-06 prot_O75414 [extracellular] + pmet_HMR_4028_REV [cytosol] => ADP [cytosol] + CTP [cytosol] | several | - | NME6 | -
(reversible) (No6) | 1.05219e-06 prot_P15531 [extracellular] + pmet_HMR_4028_REV [cytosol] => ADP [cytosol] + CTP [cytosol] | several | - | NME1 | -
(reversible) (No7) | 1.05219e-06 prot_P22392 [extracellular] + pmet_HMR_4028_REV [cytosol] => ADP [cytosol] + CTP [cytosol] | several | - | NME2 | -
(reversible) (No1) | 1.05219e-06 prot_Q13232 [extracellular] + pmet_HMR_4030_REV [mitochondria] => ADP [mitochondria] + CTP [mitochondria] | several | - | NME3 | -
(reversible) (No2) | 1.05219e-06 prot_O00746 [extracellular] + pmet_HMR_4030_REV [mitochondria] => ADP [mitochondria] + CTP [mitochondria] | several | - | NME4 | -
(reversible) (No3) | 1.05219e-06 prot_P56597 [extracellular] + pmet_HMR_4030_REV [mitochondria] => ADP [mitochondria] + CTP [mitochondria] | several | - | NME5 | -
(reversible) (No4) | 1.05219e-06 prot_Q9Y5B8 [extracellular] + pmet_HMR_4030_REV [mitochondria] => ADP [mitochondria] + CTP [mitochondria] | several | - | NME7 | -
(reversible) (No5) | 1.05219e-06 prot_O75414 [extracellular] + pmet_HMR_4030_REV [mitochondria] => ADP [mitochondria] + CTP [mitochondria] | several | - | NME6 | -
(reversible) (No6) | 1.05219e-06 prot_P15531 [extracellular] + pmet_HMR_4030_REV [mitochondria] => ADP [mitochondria] + CTP [mitochondria] | several | - | NME1 | -
(reversible) (No7) | 1.05219e-06 prot_P22392 [extracellular] + pmet_HMR_4030_REV [mitochondria] => ADP [mitochondria] + CTP [mitochondria] | several | - | NME2 | -
(reversible) (No1) | 1.05219e-06 prot_Q13232 [extracellular] + pmet_HMR_4670_REV [cytosol] => ADP [cytosol] + dCTP [cytosol] | several | - | NME3 | -
(reversible) (No2) | 1.05219e-06 prot_O00746 [extracellular] + pmet_HMR_4670_REV [cytosol] => ADP [cytosol] + dCTP [cytosol] | several | - | NME4 | -
(reversible) (No3) | 1.05219e-06 prot_P56597 [extracellular] + pmet_HMR_4670_REV [cytosol] => ADP [cytosol] + dCTP [cytosol] | several | - | NME5 | -
(reversible) (No4) | 1.05219e-06 prot_Q9Y5B8 [extracellular] + pmet_HMR_4670_REV [cytosol] => ADP [cytosol] + dCTP [cytosol] | several | - | NME7 | -
(reversible) (No5) | 1.05219e-06 prot_O75414 [extracellular] + pmet_HMR_4670_REV [cytosol] => ADP [cytosol] + dCTP [cytosol] | several | - | NME6 | -
(reversible) (No6) | 1.05219e-06 prot_P15531 [extracellular] + pmet_HMR_4670_REV [cytosol] => ADP [cytosol] + dCTP [cytosol] | several | - | NME1 | -
(reversible) (No7) | 1.05219e-06 prot_P22392 [extracellular] + pmet_HMR_4670_REV [cytosol] => ADP [cytosol] + dCTP [cytosol] | several | - | NME2 | -
(reversible) (No1) | 1.05219e-06 prot_Q13232 [extracellular] + pmet_HMR_4673_REV [cytosol] => ADP [cytosol] + dUTP [cytosol] | several | - | NME3 | -
(reversible) (No2) | 1.05219e-06 prot_O00746 [extracellular] + pmet_HMR_4673_REV [cytosol] => ADP [cytosol] + dUTP [cytosol] | several | - | NME4 | -
(reversible) (No3) | 1.05219e-06 prot_P56597 [extracellular] + pmet_HMR_4673_REV [cytosol] => ADP [cytosol] + dUTP [cytosol] | several | - | NME5 | -
(reversible) (No4) | 1.05219e-06 prot_Q9Y5B8 [extracellular] + pmet_HMR_4673_REV [cytosol] => ADP [cytosol] + dUTP [cytosol] | several | - | NME7 | -
(reversible) (No5) | 1.05219e-06 prot_O75414 [extracellular] + pmet_HMR_4673_REV [cytosol] => ADP [cytosol] + dUTP [cytosol] | several | - | NME6 | -
(reversible) (No6) | 1.05219e-06 prot_P15531 [extracellular] + pmet_HMR_4673_REV [cytosol] => ADP [cytosol] + dUTP [cytosol] | several | - | NME1 | -
(reversible) (No7) | 1.05219e-06 prot_P22392 [extracellular] + pmet_HMR_4673_REV [cytosol] => ADP [cytosol] + dUTP [cytosol] | several | - | NME2 | -
(reversible) (No1) | 2.08855e-05 prot_Q13232 [extracellular] + pmet_HMR_6614_REV [cytosol] => dADP [cytosol] + dTTP [cytosol] | several | - | NME3 | -
(reversible) (No2) | 2.08855e-05 prot_O00746 [extracellular] + pmet_HMR_6614_REV [cytosol] => dADP [cytosol] + dTTP [cytosol] | several | - | NME4 | -
(reversible) (No3) | 2.08855e-05 prot_P56597 [extracellular] + pmet_HMR_6614_REV [cytosol] => dADP [cytosol] + dTTP [cytosol] | several | - | NME5 | -
(reversible) (No4) | 2.08855e-05 prot_Q9Y5B8 [extracellular] + pmet_HMR_6614_REV [cytosol] => dADP [cytosol] + dTTP [cytosol] | several | - | NME7 | -
(reversible) (No5) | 2.08855e-05 prot_O75414 [extracellular] + pmet_HMR_6614_REV [cytosol] => dADP [cytosol] + dTTP [cytosol] | several | - | NME6 | -
(reversible) (No6) | 2.08855e-05 prot_P15531 [extracellular] + pmet_HMR_6614_REV [cytosol] => dADP [cytosol] + dTTP [cytosol] | several | - | NME1 | -
(reversible) (No7) | 2.08855e-05 prot_P22392 [extracellular] + pmet_HMR_6614_REV [cytosol] => dADP [cytosol] + dTTP [cytosol] | several | - | NME2 | -
(reversible) (No1) | 2.08855e-05 prot_Q13232 [extracellular] + pmet_HMR_6615_REV [mitochondria] => dADP [mitochondria] + dTTP [mitochondria] | several | - | NME3 | -
(reversible) (No2) | 2.08855e-05 prot_O00746 [extracellular] + pmet_HMR_6615_REV [mitochondria] => dADP [mitochondria] + dTTP [mitochondria] | several | - | NME4 | -
(reversible) (No3) | 2.08855e-05 prot_P56597 [extracellular] + pmet_HMR_6615_REV [mitochondria] => dADP [mitochondria] + dTTP [mitochondria] | several | - | NME5 | -
(reversible) (No4) | 2.08855e-05 prot_Q9Y5B8 [extracellular] + pmet_HMR_6615_REV [mitochondria] => dADP [mitochondria] + dTTP [mitochondria] | several | - | NME7 | -
(reversible) (No5) | 2.08855e-05 prot_O75414 [extracellular] + pmet_HMR_6615_REV [mitochondria] => dADP [mitochondria] + dTTP [mitochondria] | several | - | NME6 | -
(reversible) (No6) | 2.08855e-05 prot_P15531 [extracellular] + pmet_HMR_6615_REV [mitochondria] => dADP [mitochondria] + dTTP [mitochondria] | several | - | NME1 | -
(reversible) (No7) | 2.08855e-05 prot_P22392 [extracellular] + pmet_HMR_6615_REV [mitochondria] => dADP [mitochondria] + dTTP [mitochondria] | several | - | NME2 | -
(reversible) (No1) | 2.08855e-05 prot_Q13232 [extracellular] + pmet_HMR_6616_REV [nucleus] => dADP [nucleus] + dTTP [nucleus] | several | - | NME3 | -
(reversible) (No2) | 2.08855e-05 prot_O00746 [extracellular] + pmet_HMR_6616_REV [nucleus] => dADP [nucleus] + dTTP [nucleus] | several | - | NME4 | -
(reversible) (No3) | 2.08855e-05 prot_P56597 [extracellular] + pmet_HMR_6616_REV [nucleus] => dADP [nucleus] + dTTP [nucleus] | several | - | NME5 | -
(reversible) (No4) | 2.08855e-05 prot_Q9Y5B8 [extracellular] + pmet_HMR_6616_REV [nucleus] => dADP [nucleus] + dTTP [nucleus] | several | - | NME7 | -
(reversible) (No5) | 2.08855e-05 prot_O75414 [extracellular] + pmet_HMR_6616_REV [nucleus] => dADP [nucleus] + dTTP [nucleus] | several | - | NME6 | -
(reversible) (No6) | 2.08855e-05 prot_P15531 [extracellular] + pmet_HMR_6616_REV [nucleus] => dADP [nucleus] + dTTP [nucleus] | several | - | NME1 | -
(reversible) (No7) | 2.08855e-05 prot_P22392 [extracellular] + pmet_HMR_6616_REV [nucleus] => dADP [nucleus] + dTTP [nucleus] | several | - | NME2 | -
(reversible) (No1) | 2.08855e-05 prot_Q13232 [extracellular] + pmet_HMR_4635_REV [cytosol] => ADP [cytosol] + dTTP [cytosol] | several | - | NME3 | -
(reversible) (No2) | 2.08855e-05 prot_O00746 [extracellular] + pmet_HMR_4635_REV [cytosol] => ADP [cytosol] + dTTP [cytosol] | several | - | NME4 | -
(reversible) (No3) | 2.08855e-05 prot_P56597 [extracellular] + pmet_HMR_4635_REV [cytosol] => ADP [cytosol] + dTTP [cytosol] | several | - | NME5 | -
(reversible) (No4) | 2.08855e-05 prot_Q9Y5B8 [extracellular] + pmet_HMR_4635_REV [cytosol] => ADP [cytosol] + dTTP [cytosol] | several | - | NME7 | -
(reversible) (No5) | 2.08855e-05 prot_O75414 [extracellular] + pmet_HMR_4635_REV [cytosol] => ADP [cytosol] + dTTP [cytosol] | several | - | NME6 | -
(reversible) (No6) | 2.08855e-05 prot_P15531 [extracellular] + pmet_HMR_4635_REV [cytosol] => ADP [cytosol] + dTTP [cytosol] | several | - | NME1 | -
(reversible) (No7) | 2.08855e-05 prot_P22392 [extracellular] + pmet_HMR_4635_REV [cytosol] => ADP [cytosol] + dTTP [cytosol] | several | - | NME2 | -
(reversible) (No1) | 3.38753e-05 prot_P19971 [extracellular] + pmet_HMR_4485_REV [cytosol] => 2-deoxy-D-ribose-1-phosphate [cytosol] + thymine [cytosol] | several | - | TYMP | -
(reversible) (No2) | 2.52525e-06 prot_P00491 [extracellular] + pmet_HMR_4485_REV [cytosol] => 2-deoxy-D-ribose-1-phosphate [cytosol] + thymine [cytosol] | several | - | PNP | -
(reversible) (No1) | 0.000957854 prot_Q7LG56 [extracellular] + pmet_HMR_6621_REV [mitochondria] => dUTP [mitochondria] + H2O [mitochondria] + oxidized thioredoxin [mitochondria] | several | - | RRM2B | -
(reversible) (No2) | 0.000957854 prot_P10599 [extracellular] + pmet_HMR_6621_REV [mitochondria] => dUTP [mitochondria] + H2O [mitochondria] + oxidized thioredoxin [mitochondria] | several | - | TXN | -
(reversible) (No3) | 0.000957854 prot_P23921 [extracellular] + pmet_HMR_6621_REV [mitochondria] => dUTP [mitochondria] + H2O [mitochondria] + oxidized thioredoxin [mitochondria] | several | - | RRM1 | -
(reversible) (No4) | 0.000957854 prot_P31350 [extracellular] + pmet_HMR_6621_REV [mitochondria] => dUTP [mitochondria] + H2O [mitochondria] + oxidized thioredoxin [mitochondria] | several | - | RRM2 | -
(reversible) (No1) | 2.35007e-07 prot_P14618 [extracellular] + pmet_HMR_6627_REV [cytosol] => dTDP [cytosol] + PEP [cytosol] | several | - | PKM | -
(reversible) (No2) | 2.35007e-07 prot_P30613 [extracellular] + pmet_HMR_6627_REV [cytosol] => dTDP [cytosol] + PEP [cytosol] | several | - | PKLR | -
(reversible) (No1) | 1.05219e-06 prot_Q13232 [extracellular] + pmet_HMR_7878_REV [cytosol] => ADP [cytosol] + dITP [cytosol] | several | - | NME3 | -
(reversible) (No2) | 1.05219e-06 prot_O00746 [extracellular] + pmet_HMR_7878_REV [cytosol] => ADP [cytosol] + dITP [cytosol] | several | - | NME4 | -
(reversible) (No3) | 1.05219e-06 prot_P56597 [extracellular] + pmet_HMR_7878_REV [cytosol] => ADP [cytosol] + dITP [cytosol] | several | - | NME5 | -
(reversible) (No4) | 1.05219e-06 prot_Q9Y5B8 [extracellular] + pmet_HMR_7878_REV [cytosol] => ADP [cytosol] + dITP [cytosol] | several | - | NME7 | -
(reversible) (No5) | 1.05219e-06 prot_O75414 [extracellular] + pmet_HMR_7878_REV [cytosol] => ADP [cytosol] + dITP [cytosol] | several | - | NME6 | -
(reversible) (No6) | 1.05219e-06 prot_P15531 [extracellular] + pmet_HMR_7878_REV [cytosol] => ADP [cytosol] + dITP [cytosol] | several | - | NME1 | -
(reversible) (No7) | 1.05219e-06 prot_P22392 [extracellular] + pmet_HMR_7878_REV [cytosol] => ADP [cytosol] + dITP [cytosol] | several | - | NME2 | -
(reversible) (No1) | 3.34672e-06 prot_P00367 [extracellular] + pmet_HMR_3802_REV [mitochondria] => AKG [mitochondria] + H+ [mitochondria] + NADH [mitochondria] + NH3 [mitochondria] | several | - | GLUD1 | -
(reversible) (No2) | 3.34672e-06 prot_P49448 [extracellular] + pmet_HMR_3802_REV [mitochondria] => AKG [mitochondria] + H+ [mitochondria] + NADH [mitochondria] + NH3 [mitochondria] | several | - | GLUD2 | -
(reversible) (No1) | 6.9514e-07 prot_P00367 [extracellular] + pmet_HMR_3804_REV [mitochondria] => AKG [mitochondria] + H+ [mitochondria] + NADPH [mitochondria] + NH3 [mitochondria] | several | - | GLUD1 | -
(reversible) (No2) | 6.9514e-07 prot_P49448 [extracellular] + pmet_HMR_3804_REV [mitochondria] => AKG [mitochondria] + H+ [mitochondria] + NADPH [mitochondria] + NH3 [mitochondria] | several | - | GLUD2 | -
(reversible) (No1) | 8.46883e-05 prot_P04424 [extracellular] + pmet_HMR_3813_REV [cytosol] => arginine [cytosol] + fumarate [cytosol] | several | - | ASL | -
(reversible) (No2) | 8.46883e-05 prot_O75575 [extracellular] + pmet_HMR_3813_REV [cytosol] => arginine [cytosol] + fumarate [cytosol] | several | - | CRCP | -
(reversible) (No1) | 8.62664e-07 prot_P17174 [extracellular] + pmet_HMR_3829_REV [cytosol] => AKG [cytosol] + aspartate [cytosol] | several | - | GOT1 | -
(reversible) (No2) | 2.24739e-07 prot_Q8NHS2 [extracellular] + pmet_HMR_3829_REV [cytosol] => AKG [cytosol] + aspartate [cytosol] | several | - | GOT1L1 | -
(reversible) (No1) | 2.39464e-06 prot_P45381 [extracellular] + pmet_HMR_6969_REV [cytosol] => H2O [cytosol] + N-acetyl-L-asparagine [cytosol] | several | - | ASPA | -
(reversible) (No2) | 9.16758e-05 prot_Q96HD9 [extracellular] + pmet_HMR_6969_REV [cytosol] => H2O [cytosol] + N-acetyl-L-asparagine [cytosol] | several | - | ACY3 | -
(reversible) (No1) | 8.29187e-06 prot_O43272 [extracellular] + pmet_HMR_3838_REV [mitochondria] => 1-pyrroline-5-carboxylate [mitochondria] + ubiquinol [mitochondria] | several | - | PRODH | -
(reversible) (No2) | 8.29187e-06 prot_Q9UF12 [extracellular] + pmet_HMR_3838_REV [mitochondria] => 1-pyrroline-5-carboxylate [mitochondria] + ubiquinol [mitochondria] | several | - | PRODH2 | -

Subsystem: Transport